nicotine degradation I (pyridine pathway) in Escherichia coli O157:H7 str. Sakai
Subsystem of Escherichia_coli_O157:H7_str._Sakai_Metacyc (JunGeng/Microbiota-D3), a genome-scale metabolic model of Escherichia coli O157:H7 str. Sakai. It holds 3 reactions and 4 genes.

reaction | equation | compartment | EC | gene rule | PMID
2-oxoglutaramate amidase;2-oxoglutaramate omega-amidase;2-ketoglutaramate amidase | 2-oxoglutaramate + H2O => 2-oxoglutarate + ammonium | system | 3.5.1.111 | yafV | 21288482
4-aminobutyrate transaminase;gamma-aminobutyrate transaminase;4-aminobutyrate aminotransferase | 2-oxoglutarate + 4-aminobutanoate <=> L-glutamate + succinate semialdehyde | system | 2.6.1.19 | puuE or gabT | -
NADP+-dependent succinate-semialdehyde dehydrogenase;succinate semialdehyde dehydrogenase;succinate-semialdehyde dehydrogenase (NADP+) | NADP+ + succinate semialdehyde + H2O => NADPH + 2 H+ + succinate | system | 1.2.1.79 | gabD | -

Genes: puuE, gabT, yafV, gabD